Arginine and proline metabolism;Urea cycle and metabolism of amino groups in an organism or community that the file does not name
Subsystem of model (BioSystemsUM/merlinv4_paper), a genome-scale metabolic model of an organism or community that the file does not name. It holds 3 reactions and 1 gene.
The model file names no subsystems; reactions are grouped by the subsystem or pathway that their identifiers have in BiGG, VMH, KEGG or MetaCyc, so a group may be only a fragment of its pathway.

1. Ornithine+Carbamoylphosphate<=>L-Citrulline+Phosphate (OCT), EC 2.1.3.3
   Ornithine_C5H13N2O2 + Carbamoyl phosphate_CH2NO5P <-> L-Citrulline_C6H14N3O3 + Phosphate_HPO4  (3)
   Genes: CRv4_Au5_s12_g2872_t1

2. Carbamoylphosphate+Ornithine<=>L-Citrulline+Phosphate (OCTm), EC 2.1.3.3
   Carbamoyl phosphate_CH2NO5P + Ornithine_C5H13N2O2 <-> L-Citrulline_C6H14N3O3 + Phosphate_HPO4  (11)
   Genes: CRv4_Au5_s12_g2872_t1

3. Carbamoylphosphate+Ornithine<=>L-Citrulline+Phosphate (OCTh), EC 2.1.3.3
   Carbamoyl phosphate_CH2NO5P + Ornithine_C5H13N2O2 <-> L-Citrulline_C6H14N3O3 + Phosphate_HPO4  (9)
   Genes: CRv4_Au5_s12_g2872_t1